# Biosynthesis of cofactors - Candidatus Nanosynbacter featherlites
KEGG pathway nft01240
Organism: Candidatus Nanosynbacter featherlites (Prokaryotes > Bacteria > Bacteria incertae sedis > Nanosynbacter)
Projected from a reference pathway through KEGG orthologs, so not all of it need apply to this organism.
Only part of this genome's gene assignments is listed here.
Class: Pathway map

Reactions:
- Precorrin 5 => Precorrin 6X. Precorrin 6X + Acetate + S-Adenosyl-L-homocysteine <=> Precorrin 5 + S-Adenosyl-L-methionine + H2O (R05219, EC 2.1.1.152). Catalysed by precorrin-6A synthase: FBF37_00960.
- D-Glucose 1-phosphate => UDP-glucose. UTP + D-Glucose 1-phosphate <=> Diphosphate + UDP-glucose (R00289, EC 2.7.7.9). Catalysed by UTP--glucose-1-phosphate uridylyltransferase: FBF37_00820, FBF37_02455.
- (S)-Dihydroorotate => Orotate. (S)-Dihydroorotate + Quinone <=> Orotate + Hydroquinone (R01868, EC 1.3.5.2). Catalysed by dihydroorotate dehydrogenase: pyrD (FBF37_00655).
